Alternate Carbon Metabolism in an organism or community that the file does not name
Subsystem of iNcer (maureencarey/paradigm), a genome-scale metabolic model of an organism or community that the file does not name. It holds 13 reactions and 5 genes.
The model file names no subsystems; reactions are grouped by the subsystem or pathway that their identifiers have in BiGG, VMH, KEGG or MetaCyc, so a group may be only a fragment of its pathway.

1. Acetate-CoA ligase (ADP-forming), EC 6.2.1.13
   ATP + Coenzyme A + Propionate (n-C3:0) → ADP + Phosphate + Propanoyl-CoA  (cytoplasm)

2. L-fucose isomerase, EC 5.3.1.3
   D Arabinose → D-Ribulose  (cytoplasm)

3. Glycerol-3-phosphate dehydrogenase (NADP), EC 1.1.1.94
   Glycerol 3-phosphate + Nicotinamide adenine dinucleotide phosphate → Dihydroxyacetone phosphate + H+ + Nicotinamide adenine dinucleotide phosphate - reduced  (cytoplasm)

4. Phosphofructokinase, EC 2.7.1.144, 2.7.1.11, 2.7.1.56
   ATP + D-Tagatose 6-phosphate → ADP + H+ + D-Tagatose 1,6-biphosphate  (cytoplasm)

5. 2,5-diketo-D-gluconate reductase
   2,5-diketo-D-gluconate + H+ + Nicotinamide adenine dinucleotide phosphate - reduced → 2-Dehydro-L-gulonate + Nicotinamide adenine dinucleotide phosphate  (cytoplasm)

6. Phosphoglucomutase, EC 5.4.2.5, 5.4.2.8, 5.4.2.2
   D-Glucose 1-phosphate → D-Glucose 6-phosphate  (cytoplasm)

7. Alpha,alpha-trehalose-phosphate synthase (UDP-forming), EC 2.4.1.15
   D-Glucose 6-phosphate + UDPglucose → H+ + Alpha,alpha'-Trehalose 6-phosphate + UDP  (cytoplasm)

8. Trehalose-phosphatase, EC 3.1.3.12
   H2O + Alpha,alpha'-Trehalose 6-phosphate → Phosphate + Trehalose  (cytoplasm)

9. Alpha,alpha-trehalase, EC 3.2.1.28
   H2O + Trehalose → 2 D-Glucose  (cytoplasm)
   Genes: NCER_102169 or NCER_102597 or NCER_102598

10. Phosphomannomutase, EC 5.4.2.8
   D-Mannose 1-phosphate → D-Mannose 6-phosphate  (cytoplasm)

11. Mannose-6-phosphate isomerase, EC 5.3.1.8
   D-Mannose 6-phosphate → D-Fructose 6-phosphate  (cytoplasm)

12. Galactokinase, EC 2.7.1.6
   ATP + D-Galactose → ADP + Alpha-D-Galactose 1-phosphate + H+  (cytoplasm)
   Genes: NCER_100174

13. Allose 6-phosphate isomerase, EC 5.3.1.6
   D-Allose 6-phosphate → Allulose 6-phosphate  (cytoplasm)
   Genes: NCER_102078

Genes: NCER_100174, NCER_102078, NCER_102169, NCER_102597, NCER_102598